Fatty acid biosynthesis in Yarrowia lipolytica
Subsystem of Genome-scale model of Yarrowia lipolytica W29 (yhong075-sketch/iyali26_gem), a genome-scale metabolic model of Yarrowia lipolytica. It holds 18 reactions and 9 genes.

- ATP + acetyl-CoA + bicarbonate + H+_p+1 -> phosphate + ADP + malonyl-CoA in the mitochondria. acetyl-Coa carboxylase (EC 6.4.1.2), encoded by YALI1_C15991g [YALI1C15991g].
- ACP1 + malonyl-CoA <-> CoA + carboxyacetyl-ACP in the mitochondria. malonyl-CoA-ACP transacylase (EC 2.3.1.39, 1.3.1.104), encoded by (YALI1_F38317g [YALI1F38317g] and COBRAProtein75 [YALI1A20089g] and COBRAProtein76 [YALI1C26939g] and YALI1_D18037g [YALI1D18037g]) or (YALI1_D32594g [YALI1D32594g] and YALI1_F37498g [YALI1F37498g] and YALI1_E22262g [YALI1E22262g]).
- H+_p+1 + acetyl-ACP + carboxyacetyl-ACP -> CO2 + ACP1 + acetoacetyl-ACP in the mitochondria. B-ketoacyl-ACP synthase (acetoacetyl-ACP), encoded by YALI1_F38317g [YALI1F38317g] and YALI1_D18037g [YALI1D18037g].
- H+_p+1 + NADPH + acetoacetyl-ACP -> NADP(+)_C21H28N7O17P3 + 3-hydroxybutanoyl-ACP in the mitochondria. 3-oxoacyl-ACP reductase (3-hydroxybutanoyl-ACP), encoded by YALI1_F37498g [YALI1F37498g].
- 3-hydroxybutanoyl-ACP <-> H2O + trans-but-2-enoyl-ACP in the mitochondria. 3-hydroxyacyl-thioester dehydratase (trans-but-2-enoyl-ACP), encoded by COBRAProtein75 [YALI1A20089g].
- H+_p+1 + NADPH + trans-but-2-enoyl-ACP -> NADP(+)_C21H28N7O17P3 + butanoyl-ACP in the mitochondria. enoyl-ACP reductase (butanoyl-ACP) (EC 1.3.1.104), encoded by COBRAProtein76 [YALI1C26939g].
- H+_p+1 + carboxyacetyl-ACP + butanoyl-ACP -> CO2 + ACP1 + 3-oxo-hexanoyl-ACP in the mitochondria. B-ketoacyl-ACP synthase (3-oxo-hexanoyl-ACP), encoded by YALI1_F38317g [YALI1F38317g] and YALI1_D18037g [YALI1D18037g].
- H+_p+1 + NADPH + 3-oxo-hexanoyl-ACP -> NADP(+)_C21H28N7O17P3 + 3-hydroxyhexanoyl-ACP in the mitochondria. 3-oxoacyl-ACP reductase (3-hydroxyhexanoyl-ACP), encoded by YALI1_F37498g [YALI1F37498g].
- 3-hydroxyhexanoyl-ACP <-> H2O + trans-hex-2-enoyl-ACP in the mitochondria. 3-hydroxyacyl-thioester dehydratase (trans-hex-2-enoyl-ACP), encoded by COBRAProtein75 [YALI1A20089g].
- H+_p+1 + NADPH + trans-hex-2-enoyl-ACP -> NADP(+)_C21H28N7O17P3 + hexanoyl-ACP in the mitochondria. enoyl-ACP reductase (hexanoyl-ACP) (EC 1.3.1.104), encoded by COBRAProtein76 [YALI1C26939g].
- H+_p+1 + carboxyacetyl-ACP + hexanoyl-ACP -> CO2 + ACP1 + 3-oxo-octanoyl-ACP in the mitochondria. B-ketoacyl-ACP synthase (3-oxo-octanoyl-ACP), encoded by YALI1_F38317g [YALI1F38317g] and YALI1_D18037g [YALI1D18037g].
- H+_p+1 + NADPH + 3-oxo-octanoyl-ACP -> NADP(+)_C21H28N7O17P3 + 3-hydroxyoctanoyl-ACP in the mitochondria. 3-oxoacyl-ACP reductase (3-hydroxyoctanoyl-ACP), encoded by YALI1_F37498g [YALI1F37498g].
- 3-hydroxyoctanoyl-ACP <-> H2O + trans-oct-2-enoyl-ACP in the mitochondria. 3-hydroxyacyl-thioester dehydratase (trans-oct-2-enoyl-ACP), encoded by COBRAProtein75 [YALI1A20089g].
- H+_p+1 + NADPH + trans-oct-2-enoyl-ACP -> NADP(+)_C21H28N7O17P3 + octanoyl-ACP in the mitochondria. enoyl-ACP reductase (octanoyl-ACP) (EC 1.3.1.104), encoded by COBRAProtein76 [YALI1C26939g].
- acetyl-CoA + ACP1 <-> CoA + acetyl-ACP in the mitochondria. acetyl-CoA ACP transacylase (EC 2.3.1.38, 1.3.1.104, 2.3.1.39), encoded by (YALI1_F38317g [YALI1F38317g] and COBRAProtein75 [YALI1A20089g] and COBRAProtein76 [YALI1C26939g] and YALI1_D18037g [YALI1D18037g]) or (YALI1_D32594g [YALI1D32594g] and YALI1_F37498g [YALI1F37498g] and YALI1_E22262g [YALI1E22262g]).
- acetyl-CoA + ATP + bicarbonate + H+_p+1 -> phosphate + ADP + malonyl-CoA in the cytoplasm. acetyl-CoA carboxylase (EC 6.4.1.2), encoded by YALI1_C15991g [YALI1C15991g] and YALI1_E35955g [YALI1E35955g].
- acetyl-CoA + malonate + 2 H+_p+1 <-> acetate + malonyl-CoA in the cytoplasm. Acetyl-CoA:malonate CoA-transferase (EC 2.8.3.3), no gene assigned.
- pyruvate + malonyl-CoA <-> acetyl-CoA + oxaloacetate in the cytoplasm. malonyl-CoA:pyruvate carboxytransferase (EC 2.1.3.1), no gene assigned.